# De Novo Triacylglycerol Biosynthesis TG(i-20:0/20:0/a-17:0) (PW149282)

Organism: Mus musculus
Category: Metabolic
Propagated by homology from PW041017

## Description
A triglyceride (TG, triacylglycerol, TAG, or triacylglyceride) is an ester derived from glycerol and three fatty acids. Triglycerides are the main constituents of body fat in humans and other animals, as well as vegetable fat. They are also present in the blood to enable the bidirectional transference of adipose fat and blood glucose from the liver, and are a major component of human skin oils. (Wikipedia) De novo biosynthesis of triglycerides is also known as the phosphatidic acid pathway, and it is mainly associated with the liver and adipose tissue. All membrane-localized enzymes are coloured dark green in the image. First, dihydroxyacetone phosphate (or glycerone phosphate) from glycolysis is used by the cytosolic enzyme glycerol-3-phosphate dehydrogenase [NAD(+)] to synthesize sn-glycerol 3-phosphate. Second, the mitochondrial outer membrane enzyme glycerol-3-phosphate acyltransferase esterifies an acyl-group to the sn-1 position of sn-glycerol 3-phosphate to form 1-acyl-sn-glycerol 3-phosphate (lysophosphatidic acid or LPA). The next three steps are localized to the endoplasmic reticulum membrane. The enzyme 1-acyl-sn-glycerol-3-phosphate acyltransferase converts LPA into phosphatidic acid (1,2-diacyl-sn-glycerol 3-phosphate) by esterifying an acyl-group to the sn-2 position of the glycerol backbone. Next, magnesium-dependent phosphatidate phosphatase catalyzes the conversion of phosphatidic acid into diacylglycerol. Last, the enzyme diacylglycerol O-acyltransferase synthesizes triacylglycerol from diacylglycerol and a fatty acyl-CoA.

## Proteins
Glycerol-3-phosphate dehydrogenase [NAD(+)], cytoplasmic (Gpd1, P13707)

## Metabolites
Anteisoheptadecanoyl-CoA; Coenzyme A; DG(i-20:0/20:0/0:0); Dihydroxyacetone phosphate; Eicosanoyl-CoA; Glycerol 3-phosphate; Hydrogen Ion; Isoeicosanoyl-CoA; LysoPA(i-20:0/0:0); NAD; NADH; PA(i-20:0/20:0); Phosphate; TG(i-20:0/20:0/a-17:0); Water

## Reactions among these elements
1. Dihydroxyacetone phosphate + NADH => Glycerol 3-phosphate + NAD; catalyst: Glycerol-3-phosphate dehydrogenase [NAD(+)], cytoplasmic (Gpd1)
2. Isoeicosanoyl-CoA + Glycerol 3-phosphate => Coenzyme A + LysoPA(i-20:0/0:0); catalyst: Glycerol-3-phosphate acyltransferase (Gpam)
3. LysoPA(i-20:0/0:0) + Eicosanoyl-CoA => Coenzyme A + PA(i-20:0/20:0); catalyst: 1-Acyl-sn-glycerol-3-phosphate acyltransferase
4. PA(i-20:0/20:0) + Water => DG(i-20:0/20:0/0:0) + Phosphate; catalyst: Phosphatidate phosphatase
5. DG(i-20:0/20:0/0:0) + Anteisoheptadecanoyl-CoA => TG(i-20:0/20:0/a-17:0) + Coenzyme A; catalyst: Diacylglycerol O-acyltransferase